# Cardiolipin Biosynthesis CL(22:5(7Z,10Z,13Z,16Z,19Z)/18:0/20:5(5Z,8Z,11Z,14Z,17Z)/20:2(11Z,14Z)) (SMP0695961)

Organism: Rattus norvegicus
Category: Metabolite Pathway / Metabolic

## Summary
Cardiolipin (CL) is an important component of the inner mitochondrial membrane where it constitutes about 20% of the total lipid composition. It is essential for the optimal function of numerous enzymes that are involved in mitochondrial energy metabolism (Wikipedia). Cardiolipin biosynthesis occurs mainly in the mitochondria, but there also exists an alternative synthesis route for CDP-diacylglycerol that takes place in the endoplasmic reticulum. This second route may supplement this pathway. All membrane-localized enzymes are coloured dark green in the image. First, dihydroxyacetone phosphate (or glycerone phosphate) from glycolysis is used by the cytosolic enzyme glycerol-3-phosphate dehydrogenase [NAD(+)] to synthesize sn-glycerol 3-phosphate. Second, the mitochondrial outer membrane enzyme glycerol-3-phosphate acyltransferase esterifies an acyl-group to the sn-1 position of sn-glycerol 3-phosphate to form 1-acyl-sn-glycerol 3-phosphate (lysophosphatidic acid or LPA). Third, the enzyme 1-acyl-sn-glycerol-3-phosphate acyltransferase converts LPA into phosphatidic acid (PA or 1,2-diacyl-sn-glycerol 3-phosphate) by esterifying an acyl-group to the sn-2 position of the glycerol backbone. PA is then transferred to the inner mitochondrial membrane to continue cardiolipin synthesis. Fourth, magnesium-dependent phosphatidate cytidylyltransferase catalyzes the conversion of PA into CDP-diacylglycerol. Fifth, CDP-diacylglycerol--glycerol-3-phosphate 3-phosphatidyltransferase synthesizes phosphatidylglycerophosphate (PGP). Sixth, phosphatidylglycerophosphatase and protein-tyrosine phosphatase dephosphorylates PGP to form phosphatidylglycerol (PG). Last, cardiolipin synthase catalyzes the synthesis of cardiolipin by transferring a phosphatidyl group from a second CDP-diacylglycerol to PG. It requires a divalent metal cation cofactor.

## References
PMID 15057822, PMID 22673903, PMID 15489334, PMID 15632090